One subsystem of 28137.14 (emmamglass/PATHGENN), a genome-scale metabolic model of Prevotella veroralis: 3 reactions and 2 genes.
The model file names no subsystems; reactions are grouped by the subsystem or pathway that their identifiers have in BiGG, VMH, KEGG or MetaCyc, so a group may be only a fragment of its pathway.
The model names genes by KEGG entries, such as fnu:FN1424. These are probably homologs, not this organism's own genes.

reaction | equation | compartment | EC | gene rule | PMID
Acyl-Coa Oxidase | Hexanoyl-CoA + O2 -> (2E)-Hexenoyl-CoA + H2O2 | cytosol | 1.3.3.6 | fnu:FN1424 or lbi:LEPBI_I1259 | -
Acyl-Coa Oxidase | Myristoyl-CoA + O2 -> (2E)-Tetradecenoyl-CoA + H2O2 | cytosol | 1.3.3.6 | lbi:LEPBI_I1259 | -
Acyl-Coa Oxidase | O2 + Palmitoyl-CoA -> (2E)-Hexadecenoyl-CoA + H2O2 | cytosol | 1.3.3.6 | lbi:LEPBI_I1259 | -

Genes: fnu:FN1424, lbi:LEPBI_I1259

Subsystem: fatty acid beta-oxidation II (peroxisome)